Riboflavin metabolism in Helicobacter pylori J99
Subsystem of 85963.7 (emmamglass/PATHGENN), a genome-scale metabolic model of Helicobacter pylori J99. It holds 8 reactions and 6 genes.
The model file names no subsystems; reactions are grouped by the subsystem or pathway that their identifiers have in BiGG, VMH, KEGG or MetaCyc, so a group may be only a fragment of its pathway.
Gene identifiers with a prefix, such as hpj:jhp_0740, appear to be sequence matches in KEGG and can belong to other species.

reaction | equation | compartment | EC | gene rule | PMID
rxn32814_c: 3,4-Dihydroxy-2-butanone 4-phosphate synthase | D-Ribulose5-phosphate => Formate + 3-4-dihydroxy-2-butanone4-phosphate + H+ | cytosol | 4.1.99.12 | hpj:jhp_0740 | -
rxn32021_c: 5-amino-6-(D-ribitylamino)uracil butanedionetransferase | 4--1-D-Ribitylamino-5-aminouracil + 3-4-dihydroxy-2-butanone4-phosphate => 6-7-Dimethyl-8--1-D-ribityllumazine + 2 H2O + Phosphate + H+ | cytosol | 2.5.1.78 | hpj:jhp_0002 | -
rxn32591_c: 6,7-Dimethyl-8-(1-D-ribityl)lumazine:6,7-dimethyl-8-(1-D-ribityl) | H+ + 2 6-7-Dimethyl-8--1-D-ribityllumazine => Riboflavin + 4--1-D-Ribitylamino-5-aminouracil | cytosol | 2.5.1.9 | hpj:jhp_1482 | -
rxn32424_c: ATP:riboflavin 5'-phosphotransferase | ATP + Riboflavin <=> ADP + FMN | cytosol | 2.7.1.26 | hpj:jhp_0338 | -
rxn33129_c: ATP:FMN adenylyltransferase | ATP + FMN => PPi + FAD | cytosol | 2.7.7.2 | hpj:jhp_0338 | -
rxn32287_c: GTP 7,8-8,9-dihydrolase (diphosphate-forming) | 3 H2O + GTP => 2,5-Diamino-6-(5'-phosphoribosylamino)-4-pyrimidineone + PPi + Formate + 3 H+ | cytosol | 3.5.4.25 | hpj:jhp_0740 or hpye:HPOKI154_04080 | -
rxn32932_c: 2,5-Diamino-6-hydroxy-4-(5-phosphoribosylamino)-pyrimidine 2-aminohydrolase | H2O + H+ + 2,5-Diamino-6-(5'-phosphoribosylamino)-4-pyrimidineone => 5-Amino-6--5-phosphoribosylaminouracil + NH3 | cytosol | 3.5.4.26 | hpj:jhp_1398 | -
rxn33143_c: 5-Amino-6-(5-Phosphoribitylamino)Uracil:Nadp+ 1'-Oxidoreductase | 5-Amino-6--5-phosphoribitylaminouracil + NADP <=> NADPH + H+ + 5-Amino-6--5-phosphoribosylaminouracil | cytosol | 1.1.1.193 | hpj:jhp_1398 | -

Genes: hpj:jhp_0740, hpye:HPOKI154_04080, hpj:jhp_0002, hpj:jhp_1398, hpj:jhp_1482, hpj:jhp_0338